stearate biosynthesis I (animals and fungi) in Stanieria cyanosphaera
Subsystem of Stanieria-Cyanosphaera (paromita98/RECONSTRUCTION-OF-GENOME-SCALE-METABOLIC-MODEL), a genome-scale metabolic model of Stanieria cyanosphaera. It holds 47 reactions.

1. Butanoate:CoA ligase (AMP-forming), EC 6.2.1.3
   ATP + CoA + Butyrate => PPi + H+ + AMP + Butyryl-CoA  (cytosol)

2. FACOAL140(ISO), EC 6.2.1.3
   ATP + CoA + fa1 => PPi + AMP + fa1coa  (cytosol)

3. FACOAL150(anteiso), EC 6.2.1.3
   ATP + CoA + fa4 => PPi + AMP + fa4coa  (cytosol)

4. FACOAL150(ISO), EC 6.2.1.3
   ATP + CoA + fa3 => PPi + AMP + fa3coa  (cytosol)

5. FACOAL160(ISO), EC 6.2.1.3
   ATP + CoA + fa6 => PPi + AMP + fa6coa  (cytosol)

6. FACOAL170(anteiso), EC 6.2.1.3
   ATP + CoA + fa12 => PPi + AMP + fa12coa  (cytosol)

7. FACOAL170(ISO), EC 6.2.1.3
   ATP + CoA + fa11 => PPi + AMP + fa11coa  (cytosol)

8. fatty-acid-CoA ligase (decanoate transport via vectoral Co-A coupling), EC 6.2.1.3
   ATP [cytosol] + CoA [cytosol] + H+ [extracellular space] + Decanoate [extracellular space] => PPi [cytosol] + 2 H+ [cytosol] + AMP [cytosol] + Decanoyl-CoA [cytosol]

9. decanoyl-CoA hydrolase, EC 3.1.2.2
   H2O + Decanoyl-CoA => H+ + CoA + Decanoate  (cytosol)

10. fatty-acid--CoA ligase (decanoate), peroxisomal, EC 6.2.1.3
   ATP + CoA + Decanoate => PPi + H+ + AMP + Decanoyl-CoA  (cytosol)

11. fatty-acid-CoA ligase (dodecanoate transport via vectoral Co-A coupling), EC 6.2.1.3
   ATP [cytosol] + CoA [cytosol] + H+ [extracellular space] + ddca [extracellular space] => PPi [cytosol] + 2 H+ [cytosol] + AMP [cytosol] + Lauroyl-CoA [cytosol]

12. lauroyl-CoA hydrolase, EC 3.1.2.2
   H2O + Lauroyl-CoA => H+ + CoA + ddca  (cytosol)

13. acyl-coenzyme A ligase, EC 6.2.1.3
   ATP + CoA + ddca => PPi + H+ + AMP + Lauroyl-CoA  (cytosol)

14. fatty-acid-CoA ligase (tetradecanoate transport via vectoral Co-A coupling), EC 6.2.1.3
   ATP [cytosol] + CoA [cytosol] + H+ [extracellular space] + Myristic acid [extracellular space] => PPi [cytosol] + 2 H+ [cytosol] + AMP [cytosol] + Myristoyl-CoA [cytosol]

15. myristoyl-CoA hydrolase, EC 3.1.2.2
   H2O + Myristoyl-CoA => H+ + CoA + Myristic acid  (cytosol)

16. acyl-coenzyme A ligase, EC 6.2.1.3
   ATP + CoA + Myristic acid => PPi + H+ + AMP + Myristoyl-CoA  (cytosol)

17. fatty-acid-CoA ligase (tetradecenoate transport via vectoral Co-A coupling), EC 6.2.1.3
   ATP [cytosol] + CoA [cytosol] + H+ [extracellular space] + tetradecenoate [extracellular space] => PPi [cytosol] + H+ [cytosol] + AMP [cytosol] + Tetradecenoyl-CoA [cytosol]

18. fatty-acid-CoA ligase (hexadecanoate transport via vectoral Co-A coupling), EC 6.2.1.3
   ATP [cytosol] + CoA [cytosol] + H+ [extracellular space] + Palmitate [extracellular space] => PPi [cytosol] + 2 H+ [cytosol] + AMP [cytosol] + Palmitoyl-CoA [cytosol]

19. Palmitoyl-CoA hydrolase, EC 3.1.2.2
   H2O + Palmitoyl-CoA => H+ + CoA + Palmitate  (cytosol)

20. Palmitate:CoA ligase (AMP-forming), EC 6.2.1.3
   ATP + CoA + Palmitate => PPi + H+ + AMP + Palmitoyl-CoA  (cytosol)

21. fatty-acid-CoA ligase (hexadecenoate transport via vectoral Co-A coupling), EC 6.2.1.3
   ATP [cytosol] + CoA [cytosol] + H+ [extracellular space] + hexadecenoate [extracellular space] => PPi [cytosol] + H+ [cytosol] + AMP [cytosol] + Hexadecenoyl-CoA [cytosol]

22. fatty-acid-CoA ligase (octadecanoate transport via vectoral Co-A coupling), EC 6.2.1.3
   ATP [cytosol] + CoA [cytosol] + H+ [extracellular space] + ocdca [extracellular space] => PPi [cytosol] + 2 H+ [cytosol] + AMP [cytosol] + strcoa [cytosol]

23. Stearoyl-CoA hydrolase, EC 3.1.2.2
   H2O + strcoa => H+ + CoA + ocdca  (cytosol)

24. acyl-coenzyme A ligase, EC 6.2.1.3
   ATP + CoA + ocdca => PPi + H+ + AMP + strcoa  (cytosol)

25. fatty-acid-CoA ligase (octadecenoate transport via vectoral Co-A coupling), EC 6.2.1.3
   ATP [cytosol] + CoA [cytosol] + H+ [extracellular space] + octadecenoate [extracellular space] => PPi [cytosol] + H+ [cytosol] + AMP [cytosol] + Octadecenoyl-CoA [cytosol]

26. fatty-acid-CoA ligase (hexanoate transport via vectoral Co-A coupling), EC 6.2.1.3
   ATP [cytosol] + CoA [cytosol] + H+ [extracellular space] + Hexanoate [extracellular space] => PPi [cytosol] + 2 H+ [cytosol] + AMP [cytosol] + Hexanoyl-CoA [cytosol]

27. fatty-acid-CoA ligase (octanoate transport via vectoral Co-A coupling), EC 6.2.1.3
   ATP [cytosol] + CoA [cytosol] + H+ [extracellular space] + octanoate [extracellular space] => PPi [cytosol] + 2 H+ [cytosol] + AMP [cytosol] + Octanoyl-CoA [cytosol]

28. octanoyl-CoA ligase, EC 6.2.1.3
   ATP + CoA + octanoate => PPi + H+ + AMP + Octanoyl-CoA  (cytosol)

29. fatty-acid--CoA ligase (octadecynoate), EC 6.2.1.3
   ATP + CoA + octadecynoate => PPi + AMP + Octadecynoyl-CoA  (cytosol)

30. fatty-acid--CoA ligase (Iso-C16:1), EC 6.2.1.3
   ATP + CoA + Fatty acid (Iso-C16:1) <=> PPi + H+ + AMP + Iso-C16:1 CoA  (cytosol)

31. fatty-acid--CoA ligase (anteiso-C17:1), EC 6.2.1.3
   ATP + CoA + Fatty acid (Anteiso-C17:1) <=> PPi + H+ + AMP + Anteiso-C17:1 CoA  (cytosol)

32. fatty-acid--CoA ligase (Iso-C17:1), EC 6.2.1.3
   ATP + CoA + Fatty acid (Iso-C17:1) <=> PPi + H+ + AMP + Iso-C17:1 CoA  (cytosol)

33. fatty-acid--CoA ligase (Iso-C14:0), EC 6.2.1.3
   ATP + CoA + fa1 => PPi + AMP + Iso-C14:0 CoA  (cytosol)

34. fatty-acid--CoA ligase (anteiso-C15:0), EC 6.2.1.3
   ATP + CoA + fa4 => PPi + AMP + Anteiso-C15:0 CoA  (cytosol)

35. fatty-acid--CoA ligase (Iso-C15:0), EC 6.2.1.3
   ATP + CoA + fa3 => PPi + AMP + Iso-C15:0 CoA  (cytosol)

36. fatty-acid--CoA ligase (Iso-C16:0), EC 6.2.1.3
   ATP + CoA + fa6 => PPi + AMP + Iso-C16:0 CoA  (cytosol)

37. fatty-acid--CoA ligase (Iso-C17:0), EC 6.2.1.3
   ATP + CoA + fa11 => PPi + AMP + Iso-C17:0 CoA  (cytosol)

38. Icosanoyl-CoA hydrolase, EC 3.1.2.2
   H2O + Icosanoyl-CoA => 2 H+ + CoA + Arachidic acid  (cytosol)

39. Oleoyl-CoA hydrolase, EC 3.1.2.2
   H2O + Oleoyl-CoA => H+ + CoA + Oleate  (cytosol)

40. acyl coa transferase (c18:1(c9)), EC 6.2.1.3
   ATP + CoA + Oleate => PPi + H+ + AMP + cis-octadec-9-enoyl-coa  (cytosol)

41. Linoleoyl-CoA hydrolase, EC 3.1.2.2
   H2O + Linoleoyl-CoA => 2 H+ + CoA + Linoleate  (cytosol)

42. rxn11713, EC 3.1.2.2
   H2O + alpha-Linolenoyl-CoA => 2 H+ + CoA + Linolenate  (cytosol)

43. rxn11714, EC 3.1.2.2
   H2O + (5Z,8Z,11Z,14Z,17Z)-Icosapentaenoyl-CoA => 2 H+ + CoA + Eicosapentaenoic acid  (cytosol)

44. rxn11715, EC 3.1.2.2
   H2O + (4Z,7Z,10Z,13Z,16Z,19Z)-Docosahexaenoyl-CoA => 2 H+ + CoA + Docosahexaenoic acid  (cytosol)

45. rxn11716, EC 3.1.2.2
   H2O + gamma-Linolenoyl-CoA => 2 H+ + CoA + Gamolenic acid  (cytosol)

46. rxn11717, EC 3.1.2.2
   H2O + 8,11,14-Icosatrienoyl-CoA => 2 H+ + CoA + 8,11,14-Icosatrienoate  (cytosol)

47. rxn11718, EC 3.1.2.2
   H2O + Arachidonyl-CoA => 2 H+ + CoA + Arachidonate  (cytosol)